glycolysis III (from glucose) in an organism or community that the file does not name
Subsystem of Generated by homology with MetaCyc database (JunGeng/Microbiota-D3), a genome-scale metabolic model of an organism or community that the file does not name. It holds 10 reactions and 12 genes.

reaction | equation | compartment | EC | gene rule | PMID
GLUCOKIN-RXN: glucokinase;alpha-D-glucopyranose 6-kinase;ATP:D-glucose 6-phosphotransferase;hexokinase | ATP + D-Glucose => ADP + D-glucose-6-phosphate + H+ | system | 2.7.1.1, 2.7.1.2 | WP_012743688.1 | -
PGLUCISOM-RXN: phosphohexose isomerase;phosphoglucose isomerase;glucose-6-phosphate isomerase;Glucose-6-phosphate isomerase;glucose 6-phosphate isomerase | D-glucose-6-phosphate <=> beta-D-fructofuranose 6-phosphate | system | 5.3.1.9 | WP_041253778.1 | -
6PFRUCTPHOS-RXN: 6-phosphofructokinase;6-phosphofructose kinase | ATP + beta-D-fructofuranose 6-phosphate => ADP + beta-D-fructose 1,6-bisphosphate + H+ | system | 2.7.1.11 | WP_015516911.1 or WP_041253799.1 | -
F16ALDOLASE-RXN: fructose-bisphosphate aldolase;fructose-1,6-bisphosphate aldolase;D-fructose-1,6-bisphosphate D-glyceraldehyde-3-phosphate-lyase (glycerone-phosphate-forming);fructose bisphosphate aldolase;D-fructose 1,6-bisphosphate aldolase | beta-D-fructose 1,6-bisphosphate <=> glycerone phosphate + D-glyceraldehyde 3-phosphate | system | 4.1.2.13 | WP_012741603.1 | -
TRIOSEPISOMERIZATION-RXN: triose phosphate isomerase;D-glyceraldehyde-3-phosphate aldose-ketose-isomerase;triosephosphate isomerase;triose-phosphate isomerase | D-glyceraldehyde 3-phosphate <=> glycerone phosphate | system | 5.3.1.1 | WP_012742377.1 | -
GAPOXNPHOSPHN-RXN: glyceraldehyde-3-phosphate dehydrogenase;NAD-dependent glyceraldehyde-3-phosphate dehydrogenase;NAD+-dependent glyceraldehyde-3-phosphate dehydrogenase;glyceraldehyde 3-phosphate dehydrogenase | D-glyceraldehyde 3-phosphate + NAD+ + phosphate <=> 3-phospho-D-glyceroyl-phosphate + NADH + H+ | system | 1.2.1.12 | WP_015516118.1 | -
PHOSGLYPHOS-RXN: phosphoglycerate kinase;3-phosphoglycerate kinase | ATP + 3-phospho-D-glycerate <=> ADP + 3-phospho-D-glyceroyl-phosphate | system | 2.7.2.3 | WP_012742376.1 | -
3PGAREARR-RXN: 2,3-bisphosphoglycerate-independent phosphoglycerate mutase;2,3-bisphosphoglycerate-dependent phosphoglycerate mutase;cofactor-independent phosphoglycerate mutase | 2-phospho-D-glycerate <=> 3-phospho-D-glycerate | system | 5.4.2.12 | WP_012742378.1 or WP_012743926.1 | -
2PGADEHYDRAT-RXN: enolase;phosphoglycerate enolase;phosphopyruvate hydratase | 2-phospho-D-glycerate <=> phosphoenolpyruvate + H2O | system | 4.2.1.11 | WP_015568345.1 | -
PEPDEPHOS-RXN: pyruvate kinase | ADP + phosphoenolpyruvate + H+ => ATP + pyruvate | system | 2.7.1.40 | WP_012743930.1 | -